Amino sugar and nucleotide sugar metabolism - Xenorhabdus bovienii SS-2004
KEGG pathway xbo00520
Organism: Xenorhabdus bovienii SS-2004 (Prokaryotes > Bacteria > Enterobacteria > Xenorhabdus)
Genes are placed on KEGG's reference pathway by orthology. The organism may not use every step.
Class: Metabolism > Glycan biosynthesis and metabolism

## UDP-MurNAc biosynthesis, Fru-6P => UDP-MurNAc (module M00995, complete in this genome)
1) D-Fructose 6-phosphate => D-Glucosamine 6-phosphate. L-Glutamine + D-Fructose 6-phosphate <=> L-Glutamate + D-Glucosamine 6-phosphate (R00768, EC 2.6.1.16). Catalysed by glutamine---fructose-6-phosphate transaminase (isomerizing): glmS (XBJ1_0019).
2) D-Glucosamine 6-phosphate <=> alpha-D-Glucosamine 1-phosphate. alpha-D-Glucosamine 1-phosphate <=> D-Glucosamine 6-phosphate (R02060, EC 5.4.2.10). Catalysed by phosphoglucosamine mutase: glmM (XBJ1_0364).
3) alpha-D-Glucosamine 1-phosphate => N-Acetyl-alpha-D-glucosamine 1-phosphate. Acetyl-CoA + alpha-D-Glucosamine 1-phosphate <=> CoA + N-Acetyl-alpha-D-glucosamine 1-phosphate (R05332, EC 2.3.1.157). Catalysed by bifunctional UDP-N-acetylglucosamine pyrophosphorylase / glucosamine-1-phosphate N-acetyltransferase: glmU (XBJ1_0020).
4) N-Acetyl-alpha-D-glucosamine 1-phosphate => UDP-N-acetyl-alpha-D-glucosamine. UTP + N-Acetyl-alpha-D-glucosamine 1-phosphate <=> Diphosphate + UDP-N-acetyl-alpha-D-glucosamine (R00416, EC 2.7.7.23). Catalysed by bifunctional UDP-N-acetylglucosamine pyrophosphorylase / glucosamine-1-phosphate N-acetyltransferase: glmU.
5) UDP-N-acetyl-alpha-D-glucosamine => UDP-N-acetyl-3-(1-carboxyvinyl)-D-glucosamine. Phosphoenolpyruvate + UDP-N-acetyl-alpha-D-glucosamine <=> UDP-N-acetyl-3-(1-carboxyvinyl)-D-glucosamine + Orthophosphate (R00660, EC 2.5.1.7). Catalysed by UDP-N-acetylglucosamine 1-carboxyvinyltransferase: murA (XBJ1_3836).
6) UDP-N-acetyl-3-(1-carboxyvinyl)-D-glucosamine => UDP-N-acetylmuramate. UDP-N-acetylmuramate + NAD+ <=> UDP-N-acetyl-3-(1-carboxyvinyl)-D-glucosamine + NADH + H+ (R03191, EC 1.3.1.98). Catalysed by UDP-N-acetylmuramate dehydrogenase: murB (XBJ1_4253). Alternatively: UDP-N-acetylmuramate + NADP+ <=> UDP-N-acetyl-3-(1-carboxyvinyl)-D-glucosamine + NADPH + H+ (R03192, EC 1.3.1.98). Catalysed by UDP-N-acetylmuramate dehydrogenase: murB.

## UDP-GlcA/GalA biosynthesis, UDP-Glc => UDP-GlcA => UDP-GalA (module M00999, complete in this genome)
1) UDP-glucose => UDP-glucuronate. UDP-glucose + H2O + 2 NAD+ <=> UDP-glucuronate + 2 NADH + 2 H+ (R00286, EC 1.1.1.22). Catalysed by UDPglucose 6-dehydrogenase: ugd (XBJ1_4328), XBJ1_2434.
2) UDP-glucuronate <=> UDP-D-galacturonate (R01385, EC 5.1.3.6). Catalysed by UDP-glucuronate 4-epimerase: XBJ1_2433.

## UDP-Glc biosynthesis, Glc => UDP-Glc (module M00549, partly present)
1) alpha-D-Glucose => alpha-D-Glucose 6-phosphate. Reaction R01786 or R02189. No gene is listed for this step.
2) alpha-D-Glucose 6-phosphate <=> D-Glucose 1-phosphate. D-Glucose 1-phosphate <=> alpha-D-Glucose 6-phosphate (R00959, EC 5.4.2.2). Catalysed by phosphoglucomutase: pgm (XBJ1_1074).
3) D-Glucose 1-phosphate <=> UDP-glucose. UTP + D-Glucose 1-phosphate <=> Diphosphate + UDP-glucose (R00289, EC 2.7.7.9). Catalysed by UTP--glucose-1-phosphate uridylyltransferase: galU (XBJ1_2435).

## Further reactions
1,6-Anhydro-N-acetyl-beta-muramate => N-Acetylmuramic acid 6-phosphate. ATP + 1,6-Anhydro-N-acetyl-beta-muramate + H2O <=> ADP + N-Acetylmuramic acid 6-phosphate (R12755, EC 2.7.1.170). Catalysed by anhydro-N-acetylmuramic acid kinase: XBJ1_2488.
D-Fructose 6-phosphate <=> D-Mannose 6-phosphate. D-Mannose 6-phosphate <=> D-Fructose 6-phosphate (R00772, EC 5.3.1.8). Catalysed by mannose-6-phosphate isomerase: manA (XBJ1_2315).
UDP-glucose <=> UDP-alpha-D-galactose (R00291, EC 5.1.3.2). Catalysed by UDP-glucose 4-epimerase: galE (XBJ1_3506).
D-Glucosamine 6-phosphate => D-Fructose 6-phosphate. D-Glucosamine 6-phosphate + H2O <=> D-Fructose 6-phosphate + Ammonia (R00765, EC 3.5.99.6). Catalysed by glucosamine-6-phosphate deaminase: nagB (XBJ1_3175).
UDP-N-acetyl-alpha-D-glucosamine <=> UDP-N-acetyl-D-mannosamine (R00420, EC 5.1.3.14). Catalysed by UDP-N-acetylglucosamine 2-epimerase (non-hydrolysing): rffE (XBJ1_4176).
Chitin => N-Acetyl-D-glucosamine. Chitin + H2O <=> N-Acetyl-D-glucosamine + Chitin (R01206, EC 3.2.1.14). Catalysed by chitinase: XBJ1_0567, XBJ1_0570.
N-Acetyl-D-glucosamine 6-phosphate => D-Glucosamine 6-phosphate. N-Acetyl-D-glucosamine 6-phosphate + H2O <=> D-Glucosamine 6-phosphate + Acetate (R02059, EC 3.5.1.25). Catalysed by N-acetylglucosamine-6-phosphate deacetylase: nagA (XBJ1_3176).
N-Acetyl-D-glucosamine => N-Acetyl-D-glucosamine 6-phosphate. Protein N(pi)-phospho-L-histidine + N-Acetyl-D-glucosamine <=> Protein histidine + N-Acetyl-D-glucosamine 6-phosphate (R05199, EC 2.7.1.193). Catalysed by sugar PTS system EIIA component: crr (XBJ1_3127); N-acetylglucosamine PTS system EIICBA or EIICB component: nagE (XBJ1_3174).
Chitin => Chitobiose. Chitin + H2O <=> Chitobiose + Chitin (R02334, EC 3.2.1.14). Catalysed by chitinase: XBJ1_0567, XBJ1_0570.
Chitobiose => N-Acetyl-D-glucosamine. Chitobiose + H2O <=> 2 N-Acetyl-D-glucosamine (R00022, EC 3.2.1.52). Catalysed by beta-N-acetylhexosaminidase: nagZ (XBJ1_2846); hexosaminidase: XBJ1_1109.
N-Acetylmuramic acid 6-phosphate <=> N-Acetyl-D-glucosamine 6-phosphate. (R)-Lactate + N-Acetyl-D-glucosamine 6-phosphate <=> N-Acetylmuramic acid 6-phosphate + H2O (R08555, EC 4.2.1.126). Catalysed by N-acetylmuramic acid 6-phosphate etherase: XBJ1_4084.
N-Acetylmuramate => N-Acetylmuramic acid 6-phosphate. N-Acetylmuramate + Protein N(pi)-phospho-L-histidine <=> N-Acetylmuramic acid 6-phosphate + Protein histidine (R08559, EC 2.7.1.192). Catalysed by sugar PTS system EIIA component: crr; N-acetylmuramic acid PTS system EIICB component: yfeV (XBJ1_4085).
alpha-D-Glucose 6-phosphate <=> beta-D-Fructose 6-phosphate (R02740, EC 5.3.1.9). Catalysed by glucose-6-phosphate isomerase: pgi (XBJ1_4002).
alpha-D-Glucose 6-phosphate <=> D-Fructose 6-phosphate (R13199, EC 5.3.1.9). Catalysed by glucose-6-phosphate isomerase: pgi.
D-Mannose => D-Mannose 6-phosphate. Protein N(pi)-phospho-L-histidine + D-Mannose <=> Protein histidine + D-Mannose 6-phosphate (R02630, EC 2.7.1.191). Catalysed by mannose PTS system EIIAB component: manX (XBJ1_2565); mannose PTS system EIIC component: manY (XBJ1_2566); mannose PTS system EIID component: manZ (XBJ1_2567).
D-Fructose => D-Fructose 6-phosphate. ATP + D-Fructose <=> ADP + D-Fructose 6-phosphate (R00760, EC 2.7.1.4). Catalysed by fructokinase: mak (XBJ1_1702).
D-Glucose => alpha-D-Glucose 6-phosphate. Protein N(pi)-phospho-L-histidine + D-Glucose <=> Protein histidine + alpha-D-Glucose 6-phosphate (R02738, EC 2.7.1.199). Catalysed by sugar PTS system EIIA component: crr.

## Other genes on the map
rffD (XBJ1_4175): UDP-N-acetyl-D-mannosaminuronic acid dehydrogenase [K02472; EC 1.1.1.336]
XBJ1_4313: UDP-glucose 6-dehydrogenase [K13015; EC 1.1.1.136]
XBJ1_4314: Inositol 2-dehydrogenase [K13020; EC 1.1.1.335]
XBJ1_4316: Glutamine--scyllo-inositol transaminase [K13017; EC 2.6.1.98]
XBJ1_4315: Acyl-[acyl-carrier-protein]--UDP-N-acetylglucosamine O-acyltransferase [K13018; EC 2.3.1.201]
arnA (XBJ1_2534): putative formyltransferase [K10011; EC 2.1.2.13, 1.1.1.305]
arnB (XBJ1_2536): putative PLP-dependent aminotransferase [K07806; EC 2.6.1.87]
arnC (XBJ1_2535): putative sugar transferase with nucleotide-diphospho-sugar transferase domain [K10012; EC 2.4.2.53]
XBJ1_2533: PbgP4 protein [K13014; EC 3.5.1.-]

## Modules complete in this genome
UDP-GlcNAc biosynthesis, prokaryotes, Fru-6P => UDP-GlcNAc (M00909)
UDP-MurNAc biosynthesis, Fru-6P => UDP-MurNAc (M00995)
UDP-GlcA/GalA biosynthesis, UDP-Glc => UDP-GlcA => UDP-GalA (M00999)
